A KEGG organism pathway
Organism: Burkholderia pseudomallei 668 (Prokaryotes > Bacteria > Betaproteobacteria > Burkholderia)
Genes are placed on KEGG's reference pathway by orthology. The organism may not use every step.

Reaction sequence 1:
1. UDP => dUDP. dUDP + Thioredoxin disulfide + H2O <=> Thioredoxin + UDP (R02018, EC 1.17.4.1). Catalysed by ribonucleoside-diphosphate reductase alpha chain: nrd (BURPS668_A3210), nrdA (BURPS668_3474), BURPS668_A0741; ribonucleoside-diphosphate reductase beta chain: nrdB (BURPS668_3473).
2. dUDP <=> dUTP. ATP + dUDP <=> ADP + dUTP (R02331, EC 2.7.4.6). Catalysed by nucleoside-diphosphate kinase: ndk (BURPS668_2193).
3. dUTP => dUMP. dUTP + H2O <=> dUMP + Diphosphate (R02100, EC 3.6.1.23). Catalysed by dUTP diphosphatase: dut (BURPS668_0964).
4. dUMP => dTMP. dUMP + 5,10-Methylenetetrahydrofolate <=> Dihydrofolate + dTMP (R02101, EC 2.1.1.45). Catalysed by thymidylate synthase: thyA (BURPS668_2833), BURPS668_A1563.
5. dTMP => dTDP. ATP + dTMP <=> ADP + dTDP (R02094, EC 2.7.4.9). Catalysed by dTMP kinase: tmk (BURPS668_2281).
6. dTDP <=> dTTP. ATP + dTDP <=> ADP + dTTP (R02093, EC 2.7.4.6). Catalysed by nucleoside-diphosphate kinase: ndk.

Reaction sequence 2:
1. UMP <=> UDP. ATP + UMP <=> ADP + UDP (R00158, EC 2.7.4.22). Catalysed by uridylate kinase: pyrH (BURPS668_2435).
2. UDP <=> UTP. ATP + UDP <=> ADP + UTP (R00156, EC 2.7.4.6). Catalysed by nucleoside-diphosphate kinase: ndk.
3. UTP => CTP. ATP + UTP + Ammonia <=> ADP + Orthophosphate + CTP (R00571, EC 6.3.4.2). Catalysed by CTP synthase: pyrG (BURPS668_2579). Alternatively: ATP + UTP + L-Glutamine + H2O <=> ADP + Orthophosphate + CTP + L-Glutamate (R00573, EC 6.3.4.2). Catalysed by CTP synthase: pyrG.
4. CTP <=> CDP. ATP + CDP <=> ADP + CTP (R00570, EC 2.7.4.6). Catalysed by nucleoside-diphosphate kinase: ndk.

Reaction sequence 3:
1. ADP => dADP. dADP + Thioredoxin disulfide + H2O <=> Thioredoxin + ADP (R02017, EC 1.17.4.1). Catalysed by ribonucleoside-diphosphate reductase alpha chain: nrd, nrdA, BURPS668_A0741; ribonucleoside-diphosphate reductase beta chain: nrdB.
2. dADP => dATP. ATP + dADP <=> ADP + dATP (R01137, EC 2.7.4.6). Catalysed by nucleoside-diphosphate kinase: ndk.
3. New starting compound: GDP => dGDP. dGDP + Thioredoxin disulfide + H2O <=> GDP + Thioredoxin (R02019, EC 1.17.4.1). Catalysed by ribonucleoside-diphosphate reductase alpha chain: nrd, nrdA, BURPS668_A0741; ribonucleoside-diphosphate reductase beta chain: nrdB.
4. dGDP => dGTP. ATP + dGDP <=> ADP + dGTP (R01857, EC 2.7.4.6). Catalysed by nucleoside-diphosphate kinase: ndk.
5. New starting compound: CDP => dCDP. dCDP + Thioredoxin disulfide + H2O <=> Thioredoxin + CDP (R02024, EC 1.17.4.1). Catalysed by ribonucleoside-diphosphate reductase alpha chain: nrd, nrdA, BURPS668_A0741; ribonucleoside-diphosphate reductase beta chain: nrdB.
6. dCDP <=> dCTP. ATP + dCDP <=> ADP + dCTP (R02326, EC 2.7.4.6). Catalysed by nucleoside-diphosphate kinase: ndk.
7. New starting compound: UDP => dUDP. Reaction R02018 (nrd, nrdA, BURPS668_A0741, nrdB), as in step 1 of reaction sequence 1.
8. dUDP <=> dUTP. Reaction R02331 (ndk), as in step 2 of reaction sequence 1.

Reaction sequence 4:
1. L-Glutamine => Carbamoyl phosphate. 2 ATP + L-Glutamine + HCO3- + H2O <=> 2 ADP + Orthophosphate + L-Glutamate + Carbamoyl phosphate (R00575, EC 6.3.5.5). Catalysed by carbamoyl-phosphate synthase large subunit: carB (BURPS668_1477); carbamoyl-phosphate synthase small subunit: carA (BURPS668_1475).
2. Carbamoyl phosphate => N-Carbamoyl-L-aspartate. Carbamoyl phosphate + L-Aspartate <=> Orthophosphate + N-Carbamoyl-L-aspartate (R01397, EC 2.1.3.2). Catalysed by aspartate carbamoyltransferase catalytic subunit: pyrB (BURPS668_3109), pyrB (BURPS668_A1687).
3. N-Carbamoyl-L-aspartate <=> (S)-Dihydroorotate. (S)-Dihydroorotate + H2O <=> N-Carbamoyl-L-aspartate (R01993, EC 3.5.2.3). Catalysed by dihydroorotase: pyrC_1 (BURPS668_3108), pyrC_2 (BURPS668_3382).
4. (S)-Dihydroorotate <=> Orotate. (S)-Dihydroorotate + Quinone <=> Orotate + Hydroquinone (R01868, EC 1.3.5.2). Catalysed by dihydroorotate dehydrogenase: pyrD (BURPS668_1809).
5. Orotate + 5-Phospho-alpha-D-ribose 1-diphosphate <=> Orotidine 5'-phosphate. Orotidine 5'-phosphate + Diphosphate <=> Orotate + 5-Phospho-alpha-D-ribose 1-diphosphate (R01870, EC 2.4.2.10). Catalysed by orotate phosphoribosyltransferase: pyrE (BURPS668_3789).
6. Orotidine 5'-phosphate => UMP. Orotidine 5'-phosphate <=> UMP + CO2 (R00965, EC 4.1.1.23). Catalysed by orotidine-5'-phosphate decarboxylase: pyrF (BURPS668_3443).

Further reactions:
  3-Ureidopropionate => beta-Alanine. 3-Ureidopropionate + H2O <=> beta-Alanine + CO2 + Ammonia (R00905, EC 3.5.1.6). Catalysed by beta-ureidopropionase / N-carbamoyl-L-amino-acid hydrolase: amaB_2 (BURPS668_1147).
  (R)-3-Ureidoisobutyrate => (R)-3-Amino-2-methylpropanoate. (R)-3-Ureidoisobutyrate + H2O <=> (R)-3-Amino-2-methylpropanoate + CO2 + Ammonia (R04666, EC 3.5.1.6). Catalysed by beta-ureidopropionase / N-carbamoyl-L-amino-acid hydrolase: amaB_2.
  3-Oxopropanoate => 3-Hydroxypropanoate. 3-Hydroxypropanoate + NADP+ <=> 3-Oxopropanoate + NADPH + H+ (R09289, EC 1.1.1.-). Catalysed by 3-hydroxypropanoate dehydrogenase: BURPS668_A1299; 3-hydroxy acid dehydrogenase / malonic semialdehyde reductase: BURPS668_3198.
  Uracil => UMP. UMP + Diphosphate <=> Uracil + 5-Phospho-alpha-D-ribose 1-diphosphate (R00966, EC 2.4.2.9). Catalysed by uracil phosphoribosyltransferase: upp (BURPS668_1233); pyrimidine operon attenuation protein / uracil phosphoribosyltransferase: pyrR (BURPS668_3110).
  UMP => Uridine. UMP + H2O <=> Uridine + Orthophosphate (R00963, EC 3.1.3.5). Catalysed by 5'/3'-nucleotidase: surE (BURPS668_2201).
  dUMP => dUDP. ATP + dUMP <=> ADP + dUDP (R02098, EC 2.7.4.9). Catalysed by dTMP kinase: tmk.
  dUMP => Deoxyuridine. dUMP + H2O <=> Deoxyuridine + Orthophosphate (R02102, EC 3.1.3.5). Catalysed by 5'/3'-nucleotidase: surE.
  Deoxyuridine <=> Uracil. Deoxyuridine + Orthophosphate <=> Uracil + 2-Deoxy-D-ribose 1-phosphate (R02484, EC 2.4.2.4). Catalysed by thymidine phosphorylase: deoA (BURPS668_A2806).
  dTMP => Thymidine. dTMP + H2O <=> Thymidine + Orthophosphate (R01569, EC 3.1.3.5). Catalysed by 5'/3'-nucleotidase: surE.
  Thymidine <=> Thymine + 2-Deoxy-D-ribose 1-phosphate. Thymidine + Orthophosphate <=> Thymine + 2-Deoxy-D-ribose 1-phosphate (R01570, EC 2.4.2.4). Catalysed by thymidine phosphorylase: deoA.
  dTTP => dTMP. dTTP + H2O <=> dTMP + Diphosphate (R11323, EC 3.6.1.-). Catalysed by nucleoside triphosphate pyrophosphatase: maf (BURPS668_1225).
  UTP => UMP. UTP + H2O <=> UMP + Diphosphate (R00662, EC 3.6.1.-). Catalysed by nucleoside triphosphate pyrophosphatase: maf.
  UTP => dUTP. UTP + Formate <=> dUTP + CO2 + H2O (R11635, EC 1.1.98.6). Catalysed by ribonucleoside-triphosphate reductase (formate): nrdD (BURPS668_2685).
  CTP => CMP. CTP + H2O <=> CMP + Diphosphate (R00515, EC 3.6.1.-). Catalysed by nucleoside triphosphate pyrophosphatase: maf.
  Cytosine => Uracil. Cytosine + H2O <=> Uracil + Ammonia (R00974, EC 3.5.4.1). Catalysed by cytosine/creatinine deaminase: codA (BURPS668_A1120).
  CMP => Cytidine. CMP + H2O <=> Cytidine + Orthophosphate (R00511, EC 3.1.3.5). Catalysed by 5'/3'-nucleotidase: surE.
  CMP <=> CDP. ATP + CMP <=> ADP + CDP (R00512, EC 2.7.4.25). Catalysed by CMP/dCMP kinase: cmk (BURPS668_2883).
  dCMP => Deoxycytidine. dCMP + H2O <=> Deoxycytidine + Orthophosphate (R01664, EC 3.1.3.5). Catalysed by 5'/3'-nucleotidase: surE.
  dCMP <=> dCDP. ATP + dCMP <=> ADP + dCDP (R01665, EC 2.7.4.25). Catalysed by CMP/dCMP kinase: cmk.
  2'-Deoxy-5-hydroxymethylcytidine-5'-diphosphate => 2'-Deoxy-5-hydroxymethylcytidine-5'-triphosphate. 2'-Deoxy-5-hydroxymethylcytidine-5'-diphosphate + ATP <=> 2'-Deoxy-5-hydroxymethylcytidine-5'-triphosphate + ADP (R00139, EC 2.7.4.6). Catalysed by nucleoside-diphosphate kinase: ndk.
  Deoxycytidine => Deoxyuridine. Deoxycytidine + H2O <=> Deoxyuridine + Ammonia (R02485, EC 3.5.4.5). Catalysed by cytidine deaminase: cdd (BURPS668_A2803).
  dCTP => dUTP. dCTP + H2O <=> dUTP + Ammonia (R02325, EC 3.5.4.13). Catalysed by dCTP deaminase: dcd (BURPS668_1057).
  Cytidine => Uridine. Cytidine + H2O <=> Uridine + Ammonia (R01878, EC 3.5.4.5). Catalysed by cytidine deaminase: cdd.
  CTP => dCTP. CTP + Formate <=> dCTP + CO2 + H2O (R11636, EC 1.1.98.6). Catalysed by ribonucleoside-triphosphate reductase (formate): nrdD.
  5-Methylcytosine => Thymine. 5-Methylcytosine + H2O <=> Thymine + Ammonia (R01411, EC 3.5.4.1). Catalysed by cytosine/creatinine deaminase: codA.
  2',3'-Cyclic UMP => 3'-UMP. 2',3'-Cyclic UMP + H2O <=> 3'-UMP (R03538, EC 3.1.4.16). Catalysed by 2',3'-cyclic-nucleotide 2'-phosphodiesterase / 3'-nucleotidase: BURPS668_0430.
  3'-UMP => Uridine. 3'-UMP + H2O <=> Uridine + Orthophosphate (R01877, EC 3.1.3.6). Catalysed by 2',3'-cyclic-nucleotide 2'-phosphodiesterase / 3'-nucleotidase: BURPS668_0430; 5'/3'-nucleotidase: surE.
  2',3'-Cyclic CMP => 3'-CMP. 2',3'-Cyclic CMP + H2O <=> 3'-CMP (R03929, EC 3.1.4.16). Catalysed by 2',3'-cyclic-nucleotide 2'-phosphodiesterase / 3'-nucleotidase: BURPS668_0430.
  3'-CMP => Cytidine. 3'-CMP + H2O <=> Cytidine + Orthophosphate (R02370, EC 3.1.3.6). Catalysed by 2',3'-cyclic-nucleotide 2'-phosphodiesterase / 3'-nucleotidase: BURPS668_0430; 5'/3'-nucleotidase: surE.

Name of this pathway: Pyrimidine metabolism - Burkholderia pseudomallei 668
KEGG pathway bpd00240
Class: Metabolism > Nucleotide metabolism

Modules complete in this genome:
  Pyrimidine ribonucleotide biosynthesis, UMP => UDP/UTP,CDP/CTP (M00052)
  Deoxyribonucleotide biosynthesis, ADP/GDP/CDP/UDP => dATP/dGTP/dCTP/dUTP (M00053)
  Pyrimidine deoxyribonucleotide biosynthesis, UDP => dTTP (M00938)
